gluconeogenesis I in an organism or community that the file does not name
Subsystem of GCA_003479805.1 (dienerlab/2026_strain_course), a genome-scale metabolic model of an organism or community that the file does not name. It holds 19 reactions and 11 genes.

1. oxaloacetate carboxy-lyase (pyruvate-forming), EC 4.1.1.112
   H+ + Oxaloacetate => CO2 + Pyruvate  (cytosol)
   Genes: QUHV01000009_1_36 or QUHV01000009_1_38

2. ATP:oxaloacetate carboxy-lyase (transphosphorylating;phosphoenolpyruvate-forming), EC 4.1.1.49
   ATP + Oxaloacetate <=> ADP + CO2 + Phosphoenolpyruvate  (cytosol)
   Genes: QUHV01000003_1_58

3. 2-phospho-D-glycerate hydro-lyase (phosphoenolpyruvate-forming), EC 4.2.1.11
   2-Phospho-D-glycerate <=> H2O + Phosphoenolpyruvate  (cytosol)

4. D-Fructose-1,6-bisphosphate 1-phosphohydrolase, EC 3.1.3.11
   H2O + D-fructose-1,6-bisphosphate => Phosphate + D-fructose-6-phosphate  (cytosol)
   Genes: QUHV01000018_1_11

5. D-glucose-6-phosphate aldose-ketose-isomerase, EC 5.3.1.9
   D-glucose-6-phosphate <=> D-fructose-6-phosphate  (cytosol)
   Genes: QUHV01000003_1_66

6. beta-D-Glucose 6-phosphate ketol-isomerase, EC 5.3.1.9
   beta-D-Glucose 6-phosphate <=> D-fructose-6-phosphate  (cytosol)
   Genes: QUHV01000003_1_66

7. D-fructose-1,6-bisphosphate D-glyceraldehyde-3-phosphate-lyase (glycerone-phosphate-forming), EC 4.1.2.13
   D-fructose-1,6-bisphosphate <=> Glycerone-phosphate + Glyceraldehyde3-phosphate  (cytosol)
   Genes: QUHV01000001_1_228 or QUHV01000011_1_62

8. D-glyceraldehyde-3-phosphate aldose-ketose-isomerase, EC 5.3.1.1
   Glyceraldehyde3-phosphate <=> Glycerone-phosphate  (cytosol)
   Genes: QUHV01000009_1_58

9. Sedoheptulose 1,7-bisphosphate D-glyceraldehyde-3-phosphate-lyase, EC 4.1.2.13
   Sedoheptulose 1,7-bisphosphate <=> Glycerone-phosphate + D-Erythrose4-phosphate  (cytosol)
   Genes: QUHV01000001_1_228 or QUHV01000011_1_62

10. D-Fructose 1-phosphate D-glyceraldehyde-3-phosphate-lyase, EC 4.1.2.13
   D-fructose-1-phosphate <=> Glycerone-phosphate + D-Glyceraldehyde  (cytosol)
   Genes: QUHV01000001_1_228 or QUHV01000011_1_62

11. beta-D-fructose-1,6-bisphosphate D-glyceraldehyde-3-phosphate-lyase (glycerone-phosphate-forming), EC 4.1.2.13
   1,6-di-O-phosphonato-beta-D-fructofuranose <=> Glycerone-phosphate + Glyceraldehyde3-phosphate  (cytosol)
   Genes: QUHV01000001_1_228 or QUHV01000011_1_62

12. D-Glyceraldehyde-3-phosphate:NAD+ oxidoreductase(phosphorylating), EC 1.2.1.12
   Phosphate + NAD + Glyceraldehyde3-phosphate <=> H+ + NADH + 1,3-Bisphospho-D-glycerate  (cytosol)
   Genes: QUHV01000009_1_60

13. ATP:3-phospho-D-glycerate 1-phosphotransferase, EC 2.7.2.3
   ATP + 3-Phosphoglycerate <=> ADP + 1,3-Bisphospho-D-glycerate  (cytosol)
   Genes: QUHV01000009_1_59

14. 2-Phospho-D-glycerate 2,3-phosphomutase, EC 5.4.2.12
   2-Phospho-D-glycerate <=> 3-Phosphoglycerate  (cytosol)
   Genes: QUHV01000009_1_57

15. alpha-D-Glucose 6-phosphate ketol-isomerase, EC 5.3.1.9
   D-glucose-6-phosphate <=> beta-D-Glucose 6-phosphate  (cytosol)
   Genes: QUHV01000003_1_66

16. 3-Phospho-D-erythronate hydro-lyase, EC 4.2.1.11
   3-Phospho-D-erythronate <=> H2O + Phosphoenol-4-deoxy-3-tetrulosonate  (cytosol)

17. alpha-D-Glucose 6-phosphate ketol-isomerase, EC 5.3.1.9
   6-O-phosphonato-alpha-D-glucopyranose <=> 6-O-phosphonato-beta-D-fructofuranose  (cytosol)
   Genes: QUHV01000003_1_66

18. beta-D-Fructose 1,6-bisphosphate 1-phosphohydrolase, EC 3.1.3.11
   H2O + 1,6-di-O-phosphonato-beta-D-fructofuranose => Phosphate + 6-O-phosphonato-beta-D-fructofuranose  (cytosol)
   Genes: QUHV01000018_1_11

19. Fructose-bisphosphatase, EC 3.1.3.11
   H2O + 1,6-di-O-phosphonato-beta-D-fructofuranose => Phosphate + D-fructose-6-phosphate  (cytosol)
   Genes: QUHV01000018_1_11

Genes: QUHV01000009_1_36, QUHV01000009_1_38, QUHV01000003_1_58, QUHV01000018_1_11, QUHV01000003_1_66, QUHV01000009_1_58, QUHV01000009_1_60, QUHV01000001_1_228, QUHV01000011_1_62, QUHV01000009_1_59, QUHV01000009_1_57